One subsystem of 1263835.4 (emmamglass/PATHGENN), a genome-scale metabolic model of Mycoplasmoides pneumoniae MAC: 7 reactions and 6 genes.
The model file names no subsystems; reactions are grouped by the subsystem or pathway that their identifiers have in BiGG, VMH, KEGG or MetaCyc, so a group may be only a fragment of its pathway.
Gene identifiers with a prefix, such as mpn:MPN560, appear to be sequence matches in KEGG and can belong to other species.

reaction | equation | compartment | EC | gene rule | PMID
ARGININE-DEIMINASE-RXN | L-Arginine + H2O → NH3 + Citrulline | cytosol | 3.5.3.6 | mpn:MPN560 or mfm:MfeM64YM_0523 or mpm:MPNA3040 | -
Carbamoyl-phosphate:L-ornithine carbamoyltransferase | Ornithine + Carbamoylphosphate → Phosphate + H+ + Citrulline | cytosol | 2.1.3.3 | mpb:C985_01020 | -
1-pyrroline-5-carboxylate reductase | L-Proline + NADP ⇌ 1-Pyrroline-5-carboxylate + NADPH + 2 H+ | cytosol | 1.5.1.2 | tphg:FUT81_06700 | -
1-pyrroline-5-carboxylate reductase | NAD + L-Proline ⇌ NADH + 2 H+ + 1-Pyrroline-5-carboxylate | cytosol | 1.5.1.2 | tphg:FUT81_06700 | -
HPROa | trans-4-Hydroxy-L-proline + NAD ⇌ 3-Hydroxy-L-1-pyrroline-5-carboxylate + NADH + 2 H+ | cytosol | 1.5.1.2 | tphg:FUT81_06700 | -
L-hydroxyproline dehydrogenase (NADP) | NADP + trans-4-Hydroxy-L-proline ⇌ NADPH + 2 H+ + 3-Hydroxy-L-1-pyrroline-5-carboxylate | cytosol | 1.5.1.2 | tphg:FUT81_06700 | -
4-Guanidinobutanamide amidohydrolase | 4-Guanidinobutanamide + H2O → 4-Guanidinobutanoate + NH3 | cytosol | 3.5.1.4 | lagg:B0E33_10030 | -

Genes: mpn:MPN560, mfm:MfeM64YM_0523, mpm:MPNA3040, mpb:C985_01020, tphg:FUT81_06700, lagg:B0E33_10030

Subsystem: Arginine and proline metabolism